Virion - Bacteriophage lambda - Salmonella enterica subsp. enterica serovar Newport USMARC-S3124.1
KEGG pathway senn03258
Organism: Salmonella enterica subsp. enterica serovar Newport USMARC-S3124.1 (Prokaryotes > Bacteria > Enterobacteria > Salmonella)
Projected from a reference pathway through KEGG orthologs, so not all of it need apply to this organism.
Class: Genetic Information Processing > Information processing in viruses

[Genes]
- SN31241_37050: Tail fiber component K [K26975]
- SN31241_37040: Tail assembly protein I [K26976]
